One subsystem of AGORA2 Escherichia coli PA8, a genome-scale metabolic model of Escherichia coli PA8, version 2.01: 5 reactions and 3 genes.

1. Propanoate:CoA ligase (AMP-forming) irreversible
   ATP + H+ + Propionate -> Propinol adenylate + Diphosphate  (cytosol)
   Genes: ECPA8_RS00960

2. Propinol Adenylate:Coa Ligase (AMP-Forming) Ec:6.2.1.17 Ec:6.2.1.1
   Propinol adenylate + CoA <-> AMP + H+ + Propanoyl-CoA  (cytosol)
   Genes: ECPA8_RS00960

3. ATP:(R)-Glycerate 3-Phosphotransferase Ec:2.7.1.31
   ATP + D-glycerate -> 3-Phospho-D-glycerate + ADP + H+  (cytosol)
   Genes: ECPA8_RS19565

4. Isocitrate:NADP+ Oxidoreductase (Decarboxylating) Ec:1.1.1.42
   Isocitrate + NADP+ <-> oxalatosuccinate(3-) + H+ + NADPH  (cytosol)
   Genes: ECPA8_RS16055

5. Oxalosuccinate:NADP+ Oxidoreductase (Decarboxylating) Ec:1.1.1.42
   oxalatosuccinate(3-) + H+ -> 2-Oxoglutarate + CO2  (cytosol)
   Genes: ECPA8_RS16055

Subsystem: Unassigned